KBase model GCF_001318345.1: Thiamine metabolism
Organism: Bacteroides cellulosilyticus
6 reactions and 5 genes.
The model file names no subsystems; reactions are grouped by the subsystem or pathway that their identifiers have in BiGG, VMH, KEGG or MetaCyc, so a group may be only a fragment of its pathway.

1. ATP:4-amino-5-hydroxymethyl-2-methylpyrimidine 5-phosphotransferase (rxn02484_c0), EC 2.7.1.49
   ATP + Toxopyrimidine ⇌ ADP + H+ + 4-Amino-5-phosphomethyl-2-methylpyrimidine  (cytosol)
   Genes: BcellWH2_RS08940

2. ATP:4-amino-2-methyl-5-phosphomethylpyrimidine phosphotransferase (rxn03108_c0), EC 2.7.4.7
   ATP + H+ + 4-Amino-5-phosphomethyl-2-methylpyrimidine ⇌ ADP + 4-Amino-2-methyl-5-diphosphomethylpyrimidine  (cytosol)
   Genes: BcellWH2_RS08940

3. 2-methyl-4-amino-5-hydroxymethylpyrimidine-diphosphate:4-methyl-5-(2-phosphoethyl)-thiazole 2-methyl-4-aminopyridine-5-methenyltransferase (rxn02305_c0), EC 2.5.1.3
   4-Methyl-5--2-phosphoethyl-thiazole + 4-Amino-2-methyl-5-diphosphomethylpyrimidine ⇌ PPi + Thiamine phosphate  (cytosol)
   Genes: BcellWH2_RS08850

4. ATP:thiamin-phosphate phosphotransferase (rxn00438_c0), EC 2.7.4.16
   ATP + H+ + Thiamine phosphate ⇌ ADP + TPP  (cytosol)
   Genes: BcellWH2_RS07140

5. ATP:thiamine diphosphotransferase (rxn00440_c0), EC 2.7.6.2
   ATP + Thiamin ⇌ AMP + TPP + H+  (cytosol)
   Genes: BcellWH2_RS17500

6. 1-Deoxy-D-xylulose-5-phosphate pyruvate-lyase (carboxylating) (rxn03909_c0), EC 2.2.1.7
   Pyruvate + H+ + Glyceraldehyde3-phosphate → CO2 + 1-deoxy-D-xylulose5-phosphate  (cytosol)
   Genes: BcellWH2_RS19565